A KEGG organism pathway
Organism: Legionella pneumophila Lens (serogroup 1) (Prokaryotes > Bacteria > other Gammaproteobacteria > Legionella)
The steps and any description are KEGG's general ones. This genome's genes are matched to them by orthology.

[Reaction sequence 1]
1. Malonyl-[acyl-carrier protein] => Malonyl-[acp] methyl ester. S-Adenosyl-L-methionine + Malonyl-[acyl-carrier protein] <=> S-Adenosyl-L-homocysteine + Malonyl-[acp] methyl ester (R09543, EC 2.1.1.197). Catalysed by malonyl-CoA O-methyltransferase: lpl2251.
2. Malonyl-[acp] methyl ester => 3-Ketoglutaryl-[acp] methyl ester. Malonyl-[acp] methyl ester + Malonyl-[acyl-carrier protein] <=> 3-Ketoglutaryl-[acp] methyl ester + CO2 + Acyl-carrier protein (R10115, EC 2.3.1.179, 2.3.1.41). Catalysed by 3-oxoacyl-[acyl-carrier-protein] synthase I: lpl0402, lpl0403; 3-oxoacyl-[acyl-carrier-protein] synthase II: fabF (lpl1348), fabF (lpl0102).
3. 3-Ketoglutaryl-[acp] methyl ester => 3-Hydroxyglutaryl-[acp] methyl ester. 3-Ketoglutaryl-[acp] methyl ester + NADPH + H+ <=> 3-Hydroxyglutaryl-[acp] methyl ester + NADP+ (R10116, EC 1.1.1.100). Catalysed by 3-oxoacyl-[acyl-carrier protein] reductase: fabG (lpl1346), lpl2157.
4. 3-Hydroxyglutaryl-[acp] methyl ester => Enoylglutaryl-[acp] methyl ester. 3-Hydroxyglutaryl-[acp] methyl ester <=> Enoylglutaryl-[acp] methyl ester + H2O (R10117, EC 4.2.1.59). Catalysed by 3-hydroxyacyl-[acyl-carrier-protein] dehydratase: fabZ (lpl0548).
5. Enoylglutaryl-[acp] methyl ester => Glutaryl-[acp] methyl ester. Enoylglutaryl-[acp] methyl ester + NADPH + H+ <=> Glutaryl-[acp] methyl ester + NADP+ (R10118, EC 1.3.1.10). Catalysed by enoyl-[acyl-carrier protein] reductase I: fabI (lpl1820).
6. Glutaryl-[acp] methyl ester => 3-Ketopimeloyl-[acp] methyl ester. Glutaryl-[acp] methyl ester + Malonyl-[acyl-carrier protein] <=> 3-Ketopimeloyl-[acp] methyl ester + CO2 + Acyl-carrier protein (R10119, EC 2.3.1.179, 2.3.1.41). Catalysed by 3-oxoacyl-[acyl-carrier-protein] synthase I: lpl0402, lpl0403; 3-oxoacyl-[acyl-carrier-protein] synthase II: fabF.
7. 3-Ketopimeloyl-[acp] methyl ester => 3-Hydroxypimeloyl-[acp] methyl ester. 3-Ketopimeloyl-[acp] methyl ester + NADPH + H+ <=> 3-Hydroxypimeloyl-[acp] methyl ester + NADP+ (R10120, EC 1.1.1.100). Catalysed by 3-oxoacyl-[acyl-carrier protein] reductase: fabG, lpl2157.
8. 3-Hydroxypimeloyl-[acp] methyl ester => Enoylpimeloyl-[acp] methyl ester. 3-Hydroxypimeloyl-[acp] methyl ester <=> Enoylpimeloyl-[acp] methyl ester + H2O (R10121, EC 4.2.1.59). Catalysed by 3-hydroxyacyl-[acyl-carrier-protein] dehydratase: fabZ.
9. Enoylpimeloyl-[acp] methyl ester => Pimeloyl-[acyl-carrier protein] methyl ester. Enoylpimeloyl-[acp] methyl ester + NADPH + H+ <=> Pimeloyl-[acyl-carrier protein] methyl ester + NADP+ (R10122, EC 1.3.1.10). Catalysed by enoyl-[acyl-carrier protein] reductase I: fabI.
10. Pimeloyl-[acyl-carrier protein] methyl ester => Pimeloyl-[acyl-carrier protein]. Pimeloyl-[acyl-carrier protein] methyl ester + H2O <=> Pimeloyl-[acyl-carrier protein] + Methanol (R09725, EC 3.1.1.85). Catalysed by pimeloyl-[acyl-carrier protein] methyl ester esterase: bioH (lpl1554).

[Reaction sequence 2]
1. Pimeloyl-[acyl-carrier protein] => 8-Amino-7-oxononanoate. Pimeloyl-[acyl-carrier protein] + L-Alanine <=> 8-Amino-7-oxononanoate + Acyl-carrier protein + CO2 (R10124, EC 2.3.1.47). Catalysed by 8-amino-7-oxononanoate synthase: bioF (lpl1555).
2. New starting compound: Pimeloyl-CoA => 8-Amino-7-oxononanoate. Pimeloyl-CoA + L-Alanine <=> 8-Amino-7-oxononanoate + CoA + CO2 (R03210, EC 2.3.1.47). Catalysed by 8-amino-7-oxononanoate synthase: bioF.
3. 8-Amino-7-oxononanoate => 7,8-Diaminononanoate. S-Adenosyl-L-methionine + 8-Amino-7-oxononanoate <=> S-Adenosyl-4-methylthio-2-oxobutanoate + 7,8-Diaminononanoate (R03231, EC 2.6.1.62). Catalysed by adenosylmethionine---8-amino-7-oxononanoate aminotransferase: bioA (lpl1557).
4. 7,8-Diaminononanoate => Dethiobiotin. ATP + 7,8-Diaminononanoate + CO2 <=> ADP + Orthophosphate + Dethiobiotin (R03182, EC 6.3.3.3). Catalysed by dethiobiotin synthetase: bioD (lpl1553).
5. Dethiobiotin => Biotin. Dethiobiotin + Sulfur donor + 2 S-Adenosyl-L-methionine + 2 e- + 2 H+ <=> Biotin + 2 L-Methionine + 2 5'-Deoxyadenosine (R01078, EC 2.8.1.6). Catalysed by biotin synthase: bioB (lpl1556).

[Further reactions]
8-Amino-7-(carboxyamino)nonanoate => Dethiobiotin. 8-Amino-7-(carboxyamino)nonanoate + ATP <=> Dethiobiotin + ADP + Orthophosphate (R12934, EC 6.3.3.3). Catalysed by dethiobiotin synthetase: bioD.
Biotin => Biotinyl-5'-AMP. ATP + Biotin <=> Diphosphate + Biotinyl-5'-AMP (R01074, EC 6.3.4.15). Catalysed by BirA family transcriptional regulator, biotin operon repressor / biotin---[acetyl-CoA-carboxylase] ligase: birA (lpl0822).
Biotinyl-5'-AMP => Holo-[carboxylase]. Biotinyl-5'-AMP + Apo-[carboxylase] <=> AMP + Holo-[carboxylase] (R05145, EC 6.3.4.15). Catalysed by BirA family transcriptional regulator, biotin operon repressor / biotin---[acetyl-CoA-carboxylase] ligase: birA.

This pathway is Biotin metabolism - Legionella pneumophila Lens (serogroup 1).
KEGG pathway lpf00780
Class: Metabolism > Metabolism of cofactors and vitamins

[Modules complete in this genome]
Biotin biosynthesis, pimeloyl-ACP/CoA => biotin (M00123)
Pimeloyl-ACP biosynthesis, BioC-BioH pathway, malonyl-ACP => pimeloyl-ACP (M00572)
